A KEGG organism pathway
Organism: Bacillus anthracis Vollum (Prokaryotes > Bacteria > Bacilli > Bacillus)
The steps and any description are KEGG's general ones. This genome's genes are matched to them by orthology.

Reactions:
- L-4-Hydroxyphenylglycine + L-Arginine + L-Serine => Nocardicin G. 5 ATP + 3 L-4-Hydroxyphenylglycine + L-Arginine + L-Serine + H2O <=> 5 AMP + 5 Diphosphate + Nocardicin G + L-4-Hydroxyphenylglycyl-L-arginine (R10880). Catalysed by MbtH protein: mbtH (DJ46_1162).
- L-Aspartate => 4-Phospho-L-aspartate. ATP + L-Aspartate <=> ADP + 4-Phospho-L-aspartate (R00480, EC 2.7.2.4). Catalysed by aspartate kinase: DJ46_621, DJ46_2639.
- Sulfate => Adenylyl sulfate. ATP + Sulfate <=> Diphosphate + Adenylyl sulfate (R00529, EC 2.7.7.4). Catalysed by sulfate adenylyltransferase: sat (DJ46_267).
- Pyruvate + L-Aspartate 4-semialdehyde => (2S,4S)-4-Hydroxy-2,3,4,5-tetrahydrodipicolinate. L-Aspartate 4-semialdehyde + Pyruvate <=> (2S,4S)-4-Hydroxy-2,3,4,5-tetrahydrodipicolinate + H2O (R10147, EC 4.3.3.7). Catalysed by 4-hydroxy-tetrahydrodipicolinate synthase: dapA (DJ46_1607), dapA (DJ46_2638).
- (2S,4S)-4-Hydroxy-2,3,4,5-tetrahydrodipicolinate => 2,3,4,5-Tetrahydrodipicolinate. 2,3,4,5-Tetrahydrodipicolinate + NAD+ + H2O <=> (2S,4S)-4-Hydroxy-2,3,4,5-tetrahydrodipicolinate + NADH + H+ (R04198, EC 1.17.1.8). Catalysed by 4-hydroxy-tetrahydrodipicolinate reductase: dapB (DJ46_375).
- (2S,4S)-4-Hydroxy-2,3,4,5-tetrahydrodipicolinate => 2,3,4,5-Tetrahydrodipicolinate. 2,3,4,5-Tetrahydrodipicolinate + NADP+ + H2O <=> (2S,4S)-4-Hydroxy-2,3,4,5-tetrahydrodipicolinate + NADPH + H+ (R04199, EC 1.17.1.8). Catalysed by 4-hydroxy-tetrahydrodipicolinate reductase: dapB.

Other genes on the map:
- asd (DJ46_1225): aspartate-semialdehyde dehydrogenase [K00133; EC 1.2.1.11]
- asd (DJ46_2640): aspartate-semialdehyde dehydrogenase [K00133; EC 1.2.1.11]

Name of this pathway: Monobactam biosynthesis - Bacillus anthracis Vollum
KEGG pathway banv00261
Class: Metabolism > Biosynthesis of other secondary metabolites

Monobactams are beta-lactam antibiotics containing a monocyclic beta-lactam nucleus, which is structurally different from penicillin and cephalosporin core structures with another fused ring. This diagram shows biosynthesis of nocardicin A, a naturally occurring monobactam, via the pentapeptide formed by condensation of L-4-hydroxyphenylglycine (L-pHPG), L-arginine and L-serine. Other naturally occurring monobactams are also shown but the biosynthetic pathway is not yet fully characterized. Sulfazecin and other 3-aminomonobactamic acid derivatives are derived from serine or threonine, and tabtoxinine-beta-lactam is a phytotoxin. Aztreonam, a synthetic monobactam originally isolated as SQ 26,180 from Chromobacterium violaceum, is the first clinically used monobactam.
